Pathway: Carbon fixation in photosynthetic organisms - Methanobacterium sp. BRmetb2
KEGG pathway mett00710
Organism: Methanobacterium sp. BRmetb2 (Prokaryotes > Archaea > Methanobacteriota > Methanobacterium)
Genes are placed on KEGG's reference pathway by orthology. The organism may not use every step.
Class: Metabolism > Energy metabolism

## Reactions
  3-Phospho-D-glycerate => 3-Phospho-D-glyceroyl phosphate. ATP + 3-Phospho-D-glycerate <=> ADP + 3-Phospho-D-glyceroyl phosphate (R01512, EC 2.7.2.3). Catalysed by phosphoglycerate kinase: pgk (CIT01_02955).
  3-Phospho-D-glyceroyl phosphate => D-Glyceraldehyde 3-phosphate. D-Glyceraldehyde 3-phosphate + Orthophosphate + NAD+ <=> 3-Phospho-D-glyceroyl phosphate + NADH + H+ (R01061, EC 1.2.1.59). Catalysed by glyceraldehyde-3-phosphate dehydrogenase (NAD(P)+) (phosphorylating): CIT01_02770.
  3-Phospho-D-glyceroyl phosphate => D-Glyceraldehyde 3-phosphate. D-Glyceraldehyde 3-phosphate + Orthophosphate + NADP+ <=> 3-Phospho-D-glyceroyl phosphate + NADPH + H+ (R01063, EC 1.2.1.59). Catalysed by glyceraldehyde-3-phosphate dehydrogenase (NAD(P)+) (phosphorylating): CIT01_02770.
  D-Glyceraldehyde 3-phosphate <=> Glycerone phosphate (R01015, EC 5.3.1.1). Catalysed by triosephosphate isomerase (TIM): tpiA (CIT01_02950).
  Oxaloacetate => (S)-Malate. (S)-Malate + NAD+ <=> Oxaloacetate + NADH + H+ (R00342, EC 1.1.1.37). Catalysed by malate dehydrogenase: CIT01_09720.

## Other genes on the map
  CIT01_09305: ribose 5-phosphate isomerase
